M_xanthus_V5_efflux_P_E_coli_1-3 (BondonMickael/M_xanthus-E_coli-Predation): Transport, Outer Membrane Porin
Organism: an organism or community that the file does not name
10 reactions and 6 genes.
The model file names no subsystems; reactions are grouped by the subsystem or pathway that their identifiers have in BiGG, VMH, KEGG or MetaCyc, so a group may be only a fragment of its pathway.

1. magnesium transport in/out via permease (no H+), EC 1.A.35.-.-
   Mg [cytosol] <-> Mg [extracellular space]
   Genes: (MXAN_7443 and MXAN_0378) or MXAN_3279
   MetaNetX MNXR101507

2. Potassium uptake, EC 1.A.1.-.-
   K+ [extracellular space] <-> K+ [cytosol]
   Genes: MXAN_0606 and MXAN_2799
   MetaNetX MNXR100950

3. L-proline transport via diffusion (extracellular to periplasm)
   L-Proline [extracellular space] <-> L-Proline [cytosol]
   Genes: MXAN_6841
   MetaNetX MNXR103213

4. cobalt (Co+2) transport via diffusion (extracellular to periplasm)
   Co2+ [cytosol] <-> Co2+ [extracellular space]
   Genes: MXAN_3279
   Rhea 32780; MetaNetX MNXR96821

5. Tetrathionate transport in via proton symport
   H+ [extracellular space] + Tetrathionate [extracellular space] <-> H+ [cytosol] + Tetrathionate [cytosol]
   MetaNetX MNXR135015

6. acetaldehyde transport via diffusion (extracellular to periplasm)
   Acetaldehyde [cytosol] -> Acetaldehyde [extracellular space]
   MetaNetX MNXR95212

7. nitric oxide transport via diffusion (extracellular to periplasm)
   NO [cytosol] <-> NO [extracellular space]
   MetaNetX MNXR125235

8. hydrogen transport via diffusion (extracellular to periplasm)
   H2 [cytosol] <-> H2 [extracellular space]
   MetaNetX MNXR100495

9. nitrious oxide transport via diffusion (extracellular to periplasm)
   Nitrous oxide [cytosol] <-> Nitrous oxide [extracellular space]
   MetaNetX MNXR101797

10. thiosulfate transport via diffusion (extracellular to periplasm)
   H2S2O3 [cytosol] <-> H2S2O3 [extracellular space]
   MetaNetX MNXR104966